A KEGG organism pathway
Organism: Limnoglobus roseus (Prokaryotes > Bacteria > Planctomycetota > Limnoglobus) (part 5 of 8)
Genes are placed on KEGG's reference pathway by orthology. The organism may not use every step.

Further reactions
  4-Methylcatechol <=> 2-Hydroxy-5-methyl-cis,cis-muconic semialdehyde. 4-Methylcatechol + Oxygen <=> 2-Hydroxy-5-methyl-cis,cis-muconic semialdehyde (R05295, EC 1.13.11.2). Catalysed by catechol 2,3-dioxygenase: PX52LOC_03366.
  Dolichyl phosphate <=> Dolichyl beta-D-glucosyl phosphate. UDP-glucose + Dolichyl phosphate <=> UDP + Dolichyl beta-D-glucosyl phosphate (R01005, EC 2.4.1.117). Catalysed by dolichyl-phosphate beta-glucosyltransferase: PX52LOC_01946.
  (R)-3-Hydroxybutanoyl-CoA <=> Crotonoyl-CoA. (R)-3-Hydroxybutanoyl-CoA <=> Crotonoyl-CoA + H2O (R03027, EC 4.2.1.55). Catalysed by 3-hydroxybutyryl-CoA dehydratase: PX52LOC_05370.
  2-Oxoglutarate <=> L-Glutamate. L-Glutamate + NADP+ + H2O <=> 2-Oxoglutarate + Ammonia + NADPH + H+ (R00248, EC 1.4.1.13, 1.4.1.3). Catalysed by glutamate dehydrogenase (NAD(P)+): PX52LOC_02633; glutamate synthase (NADPH) small chain: gltD (PX52LOC_07473).
  5'-Methylthioadenosine <=> 5-Methylthio-D-ribose. 5'-Methylthioadenosine + H2O <=> Adenine + 5-Methylthio-D-ribose (R01401, EC 3.2.2.9). Catalysed by adenosylhomocysteine nucleosidase: mqnB (PX52LOC_02172).
  Sirohydrochlorin <=> Cobalt-sirohydrochlorin. Sirohydrochlorin + Cobalt ion <=> Cobalt-sirohydrochlorin + 2 H+ (R05807, EC 4.99.1.3). Catalysed by sirohydrochlorin cobaltochelatase: PX52LOC_04926.
  Cobalt-dihydro-precorrin 6 <=> Cobalt-precorrin 7. Cobalt-dihydro-precorrin 6 + S-Adenosyl-L-methionine <=> Cobalt-precorrin 7 + S-Adenosyl-L-homocysteine + CO2 (R07774, EC 2.1.1.196). Catalysed by precorrin-6B C5,15-methyltransferase / cobalt-precorrin-6B C5,C15-methyltransferase: PX52LOC_07186.
  Cobalt-precorrin 7 <=> Cobalt-precorrin 8. Cobalt-precorrin 7 + S-Adenosyl-L-methionine <=> Cobalt-precorrin 8 + S-Adenosyl-L-homocysteine (R07775, EC 2.1.1.289). Catalysed by precorrin-6B C5,15-methyltransferase / cobalt-precorrin-6B C5,C15-methyltransferase: PX52LOC_07186.
  trans-Anhydromevalonate 5-phosphate <=> Isopentenyl phosphate. trans-Anhydromevalonate 5-phosphate <=> Isopentenyl phosphate + CO2 (R12895, EC 4.1.1.126). Catalysed by flavin prenyltransferase: PX52LOC_04316.
  5-Aminopentanoate <=> 5-Oxopentanoate. 5-Aminopentanoate + 2-Oxoglutarate <=> 5-Oxopentanoate + L-Glutamate (R02274, EC 2.6.1.48). Catalysed by 4-aminobutyrate aminotransferase / (S)-3-amino-2-methylpropionate transaminase / 5-aminovalerate transaminase: PX52LOC_02305.
  5-Oxopentanoate <=> Glutarate. 5-Oxopentanoate + NAD+ + H2O <=> Glutarate + NADH + H+ (R02401, EC 1.2.1.20). Catalysed by succinate-semialdehyde dehydrogenase / glutarate-semialdehyde dehydrogenase: gabD.
  (S)-2-Hydroxyglutarate <=> 2-Oxoglutarate. (S)-2-Hydroxyglutarate + Quinone <=> 2-Oxoglutarate + Hydroquinone (R12217, EC 1.1.5.13). Catalysed by (S)-2-hydroxyglutarate dehydrogenase: PX52LOC_04930.
  L-2-Aminoadipate 6-semialdehyde <=> L-2-Aminoadipate (R13037). Catalysed by L-aminoadipate-semialdehyde dehydrogenase: PX52LOC_02885.
  L-2-Aminoadipate <=> 2-Oxoadipate. L-2-Aminoadipate + 2-Oxoglutarate <=> 2-Oxoadipate + L-Glutamate (R01939, EC 2.6.1.39). Catalysed by 2-aminoadipate transaminase: PX52LOC_06117.
  Precorrin 6Y <=> Precorrin 8X. 2 S-Adenosyl-L-methionine + Precorrin 6Y <=> 2 S-Adenosyl-L-homocysteine + Precorrin 8X + CO2 (R05149, EC 2.1.1.132). Catalysed by precorrin-6B C5,15-methyltransferase / cobalt-precorrin-6B C5,C15-methyltransferase: PX52LOC_07186.
  Hydrogenobyrinate a,c diamide <=> Cob(II)yrinate a,c diamide. Hydrogenobyrinate a,c diamide + Cobalt ion + ATP + H2O <=> Cob(II)yrinate a,c diamide + Orthophosphate + ADP + H+ (R05227, EC 6.6.1.2). Catalysed by cobaltochelatase CobN: PX52LOC_05258.
  D-Glycerate <=> 2-Phospho-D-glycerate. D-Glycerate + ATP <=> 2-Phospho-D-glycerate + ADP (R08572, EC 2.7.1.165). Catalysed by glycerate 2-kinase: PX52LOC_00464.
  Uridine <=> alpha-D-Ribose 1-phosphate. Uridine + Orthophosphate <=> Uracil + alpha-D-Ribose 1-phosphate (R01876, EC 2.4.2.2). Catalysed by pyrimidine-nucleoside phosphorylase: PX52LOC_04887.
  Demethylmenaquinol <=> Menaquinol. Demethylmenaquinol + S-Adenosyl-L-methionine <=> Menaquinol + S-Adenosyl-L-homocysteine (R09736, EC 2.1.1.163). Catalysed by demethylmenaquinone methyltransferase / 2-methoxy-6-polyprenyl-1,4-benzoquinol methylase: PX52LOC_04896.
  4-Hydroxybenzoate + all-trans-Polyprenyl diphosphate <=> 4-Hydroxy-3-polyprenylbenzoate. all-trans-Polyprenyl diphosphate + 4-Hydroxybenzoate <=> 4-Hydroxy-3-polyprenylbenzoate + Diphosphate (R05000, EC 2.5.1.39). Catalysed by 4-hydroxybenzoate polyprenyltransferase: PX52LOC_00661.
  4-Hydroxy-3-polyprenylbenzoate <=> 2-Polyprenylphenol. 2-Polyprenylphenol + CO2 <=> 4-Hydroxy-3-polyprenylbenzoate (R04985, EC 4.1.1.98). Catalysed by 4-hydroxy-3-polyprenylbenzoate decarboxylase: PX52LOC_02582; flavin prenyltransferase: PX52LOC_04316.
  2-Methoxy-6-all-trans-polyprenyl-1,4-benzoquinol <=> 5-Methoxy-2-methyl-3-(all-trans-polyprenyl)benzene-1,4-diol. S-Adenosyl-L-methionine + 2-Methoxy-6-all-trans-polyprenyl-1,4-benzoquinol <=> S-Adenosyl-L-homocysteine + 5-Methoxy-2-methyl-3-(all-trans-polyprenyl)benzene-1,4-diol (R09737, EC 2.1.1.201). Catalysed by demethylmenaquinone methyltransferase / 2-methoxy-6-polyprenyl-1,4-benzoquinol methylase: PX52LOC_04896.
  UDP-glucose <=> UDP-glucuronate. UDP-glucose + H2O + 2 NAD+ <=> UDP-glucuronate + 2 NADH + 2 H+ (R00286, EC 1.1.1.22). Catalysed by UDPglucose 6-dehydrogenase: PX52LOC_03146.
  D-Xylulose <=> D-Xylulose 5-phosphate. ATP + D-Xylulose <=> ADP + D-Xylulose 5-phosphate (R01639, EC 2.7.1.17). Catalysed by xylulokinase: PX52LOC_00333.
  N-Succinyl-2-L-amino-6-oxoheptanedioate <=> N-Succinyl-LL-2,6-diaminoheptanedioate. N-Succinyl-LL-2,6-diaminoheptanedioate + 2-Oxoglutarate <=> N-Succinyl-2-L-amino-6-oxoheptanedioate + L-Glutamate (R04475, EC 2.6.1.17). Catalysed by acetylornithine/N-succinyldiaminopimelate aminotransferase: PX52LOC_03529.
  Tetracycline <=> Chlortetracycline. Tetracycline + FADH2 + Cl- + Oxygen + H+ <=> Chlortetracycline + FAD + 2 H2O (R11478, EC 1.14.19.49). Catalysed by tetracycline 7-halogenase / FADH2 O2-dependent halogenase: PX52LOC_00381.
  Phenylacetic acid <=> Phenylacetyl-CoA. ATP + Phenylacetic acid + CoA <=> AMP + Diphosphate + Phenylacetyl-CoA (R02539, EC 6.2.1.30). Catalysed by phenylacetate-CoA ligase: PX52LOC_03952.
  5-Carboxy-2-pentenoyl-CoA <=> (3S)-3-Hydroxyadipyl-CoA. 5-Carboxy-2-pentenoyl-CoA + H2O <=> (3S)-3-Hydroxyadipyl-CoA (R06942, EC 4.2.1.17). Catalysed by 3-hydroxyacyl-CoA dehydrogenase / enoyl-CoA hydratase / 3-hydroxybutyryl-CoA epimerase: PX52LOC_02896.
  (3S)-3-Hydroxyadipyl-CoA <=> 3-Oxoadipyl-CoA. (3S)-3-Hydroxyadipyl-CoA + NAD+ <=> 3-Oxoadipyl-CoA + NADH + H+ (R06941, EC 1.1.1.35). Catalysed by 3-hydroxyacyl-CoA dehydrogenase / enoyl-CoA hydratase / 3-hydroxybutyryl-CoA epimerase: PX52LOC_02896.
  L-Formylkynurenine <=> L-Kynurenine. L-Formylkynurenine + H2O <=> Formate + L-Kynurenine (R01959, EC 3.5.1.9). Catalysed by arylformamidase: PX52LOC_03170; arylformamidase: PX52LOC_03328.
  Isopenicillin N <=> Penicillin N (R04147, EC 5.1.1.17). Catalysed by isopenicillin-N epimerase: PX52LOC_01421.
  Oxaloacetate <=> L-Aspartate. L-Aspartate + 2-Oxoglutarate <=> Oxaloacetate + L-Glutamate (R00355, EC 2.6.1.1). Catalysed by aspartate aminotransferase: PX52LOC_01391, PX52LOC_07426.
  CO2 <=> Formylmethanofuran. Formylmethanofuran + 2 Oxidized ferredoxin + H2O <=> Methanofuran + 2 Reduced ferredoxin + CO2 + 2 H+ (R03015, EC 1.2.7.12). Catalysed by formylmethanofuran dehydrogenase subunit A: PX52LOC_07050; formylmethanofuran dehydrogenase subunit B: PX52LOC_07049; formylmethanofuran dehydrogenase subunit C: PX52LOC_05026.
  Formylmethanofuran <=> 5-Formyl-5,6,7,8-tetrahydromethanopterin. Formylmethanofuran + 5,6,7,8-Tetrahydromethanopterin <=> Methanofuran + 5-Formyl-5,6,7,8-tetrahydromethanopterin (R03390, EC 2.3.1.101). Catalysed by formylmethanofuran--tetrahydromethanopterin N-formyltransferase: PX52LOC_00703, fhcD (PX52LOC_07047).
  5-Formyl-5,6,7,8-tetrahydromethanopterin <=> 5,10-Methenyltetrahydromethanopterin. 5,10-Methenyltetrahydromethanopterin + H2O <=> 5-Formyl-5,6,7,8-tetrahydromethanopterin + H+ (R03464, EC 3.5.4.27). Catalysed by methenyltetrahydromethanopterin cyclohydrolase: mch (PX52LOC_02773).
  Anthraniloyl-CoA <=> 2-Methylquinolin-4-ol. Anthraniloyl-CoA + 2 Malonyl-CoA <=> 2-Methylquinolin-4-ol + 3 CO2 + 3 CoA (R12049, EC 2.3.1.-). Catalysed by acyl carrier protein: PX52LOC_01280, acpP (PX52LOC_06791).
  Indoleglycerol phosphate <=> Indole. Indoleglycerol phosphate <=> Indole + D-Glyceraldehyde 3-phosphate (R02340, EC 4.2.1.20). Catalysed by tryptophan synthase alpha chain: PX52LOC_02129; tryptophan synthase beta chain: trpB.
  Acetate <=> Acetyl phosphate. ATP + Acetate <=> ADP + Acetyl phosphate (R00315, EC 2.7.2.1). Catalysed by acetate kinase: PX52LOC_03788, PX52LOC_07448, PX52LOC_07601.
  Acetate <=> Acetyl-CoA. ATP + Acetate + CoA <=> AMP + Diphosphate + Acetyl-CoA (R00235, EC 6.2.1.1). Catalysed by acetyl-CoA synthetase: PX52LOC_01488.
  L-Gulonate <=> L-Gulono-1,4-lactone. L-Gulono-1,4-lactone + H2O <=> L-Gulonate (R02933, EC 3.1.1.17). Catalysed by gluconolactonase: PX52LOC_00345, PX52LOC_02614, PX52LOC_02724, PX52LOC_04333.
  5,10-Methylenetetrahydrofolate <=> 5-Methyltetrahydrofolate. 5-Methyltetrahydrofolate + NAD+ <=> 5,10-Methylenetetrahydrofolate + NADH + H+ (R07168, EC 1.5.1.54). Catalysed by methylenetetrahydrofolate reductase (NADH): metF (PX52LOC_08248).
  3-Amino-2-oxopropyl phosphate <=> Pyridoxine phosphate. 3-Amino-2-oxopropyl phosphate + 1-Deoxy-D-xylulose 5-phosphate <=> Pyridoxine phosphate + Orthophosphate + 2 H2O (R05838, EC 2.6.99.2). Catalysed by pyridoxine 5-phosphate synthase: PX52LOC_00221.
  Pyridoxine phosphate <=> Pyridoxal phosphate. Pyridoxine phosphate + Oxygen <=> Hydrogen peroxide + Pyridoxal phosphate (R00278, EC 1.4.3.5). Catalysed by pyridoxamine 5'-phosphate oxidase: PX52LOC_06110.
  Thiamin monophosphate <=> Thiamine. Thiamin monophosphate + H2O <=> Thiamine + Orthophosphate (R02135, EC 3.1.3.100). Catalysed by ribosome biogenesis GTPase / thiamine phosphate phosphatase: rsgA (PX52LOC_01351).
  2-trans,6-trans-Farnesal <=> Farnesoic acid. 2-trans,6-trans-Farnesal + NAD+ + H2O <=> Farnesoic acid + NADH + H+ (R08146, EC 1.2.1.3). Catalysed by aldehyde dehydrogenase (NAD+): PX52LOC_01340.
  L-Threonine <=> 2-Oxobutanoate. L-Threonine <=> 2-Oxobutanoate + Ammonia (R00996, EC 4.3.1.19). Catalysed by threonine dehydratase: ilvA.
  S-Adenosyl-L-homocysteine <=> S-Ribosyl-L-homocysteine. S-Adenosyl-L-homocysteine + H2O <=> S-Ribosyl-L-homocysteine + Adenine (R00194, EC 3.2.2.9). Catalysed by adenosylhomocysteine nucleosidase: mqnB.
  L-Cystathionine <=> L-Cysteine. L-Cystathionine + H2O <=> L-Cysteine + Ammonia + 2-Oxobutanoate (R01001, EC 4.4.1.1). Catalysed by cystathionine gamma-lyase: PX52LOC_03295.
  7,8-Dihydroneopterin 3'-triphosphate <=> 6-Pyruvoyltetrahydropterin. 7,8-Dihydroneopterin 3'-triphosphate <=> 6-Pyruvoyltetrahydropterin + Triphosphate (R04286, EC 4.2.3.12). Catalysed by 6-pyruvoyltetrahydropterin/6-carboxytetrahydropterin synthase: PX52LOC_02777, PX52LOC_03125.
  UDP-N-acetyl-3-(1-carboxyvinyl)-D-glucosamine <=> UDP-N-acetylmuramate. UDP-N-acetylmuramate + NAD+ <=> UDP-N-acetyl-3-(1-carboxyvinyl)-D-glucosamine + NADH + H+ (R03191, EC 1.3.1.98). Catalysed by UDP-N-acetylmuramate dehydrogenase: murB (PX52LOC_06085).
  UDP-N-acetyl-3-(1-carboxyvinyl)-D-glucosamine <=> UDP-N-acetylmuramate. UDP-N-acetylmuramate + NADP+ <=> UDP-N-acetyl-3-(1-carboxyvinyl)-D-glucosamine + NADPH + H+ (R03192, EC 1.3.1.98). Catalysed by UDP-N-acetylmuramate dehydrogenase: murB.
  (2R)-3-Sulfolactate <=> 3-Sulfopyruvate. (2R)-3-Sulfolactate + NAD+ <=> 3-Sulfopyruvate + NADH + H+ (R07136, EC 1.1.1.37). Catalysed by malate dehydrogenase: PX52LOC_05875.
  D-Glucuronate <=> D-Fructuronate (R01482, EC 5.3.1.12). Catalysed by glucuronate isomerase: PX52LOC_06872.
  L-Tyrosine <=> 3-(4-Hydroxyphenyl)pyruvate. L-Tyrosine + 2-Oxoglutarate <=> 3-(4-Hydroxyphenyl)pyruvate + L-Glutamate (R00734, EC 2.6.1.1, 2.6.1.9). Catalysed by aspartate aminotransferase: PX52LOC_01391, PX52LOC_07426; histidinol-phosphate aminotransferase: hisC.
  O-Phospho-L-homoserine <=> L-Threonine. O-Phospho-L-homoserine + H2O <=> L-Threonine + Orthophosphate (R01466, EC 4.2.3.1). Catalysed by threonine synthase: thrC (PX52LOC_00141), PX52LOC_01298, PX52LOC_02569.
  L-Xylulose 5-phosphate <=> L-Ribulose 5-phosphate. L-Ribulose 5-phosphate <=> L-Xylulose 5-phosphate (R03244, EC 5.1.3.22). Catalysed by L-ribulose-5-phosphate 3-epimerase: PX52LOC_00037, PX52LOC_05860, PX52LOC_06608, PX52LOC_07133.
  L-Ribulose 5-phosphate <=> D-Xylulose 5-phosphate (R05850, EC 5.1.3.4). Catalysed by L-ribulose-5-phosphate 4-epimerase: araD (PX52LOC_07269).
  D-Galacturonate <=> D-Tagaturonate (R01983, EC 5.3.1.12). Catalysed by glucuronate isomerase: PX52LOC_06872.
  UDP-glucose <=> Amylose. UDP-glucose + Amylose <=> UDP + Amylose (R00292, EC 2.4.1.11). Catalysed by glycogen synthase: PX52LOC_02480, PX52LOC_04115.
  3-Aminopropanal <=> beta-Alanine. 3-Aminopropanal + NAD+ + H2O <=> beta-Alanine + NADH + H+ (R00904, EC 1.2.1.3). Catalysed by aldehyde dehydrogenase (NAD+): PX52LOC_01340.
  L-Histidine <=> Hercynine. L-Histidine + 3 S-Adenosyl-L-methionine + H+ <=> Hercynine + 3 S-Adenosyl-L-homocysteine (R01169, EC 2.1.1.44). Catalysed by L-histidine Nalpha-methyltransferase: egtD (PX52LOC_03586).
  N-Acetyl-alpha-D-galactosamine 1-phosphate <=> UDP-N-acetyl-D-galactosamine. UTP + N-Acetyl-alpha-D-galactosamine 1-phosphate <=> Diphosphate + UDP-N-acetyl-D-galactosamine (R10183, EC 2.7.7.83). Catalysed by UDP-N-acetylglucosamine/UDP-N-acetylgalactosamine diphosphorylase: PX52LOC_05851.
  1D-myo-Inositol 3-phosphate <=> myo-Inositol. 1D-myo-Inositol 3-phosphate + H2O <=> myo-Inositol + Orthophosphate (R01187, EC 3.1.3.25). Catalysed by myo-inositol-1(or 4)-monophosphatase: PX52LOC_00838.
  (R)-2-Methylmalate <=> 2-Methylmaleate. (R)-2-Methylmalate <=> 2-Methylmaleate + H2O (R03896, EC 4.2.1.35). Catalysed by 3-isopropylmalate/(R)-2-methylmalate dehydratase large subunit: PX52LOC_02653; 3-isopropylmalate/(R)-2-methylmalate dehydratase small subunit: PX52LOC_01254.
  2-Methylmaleate <=> D-erythro-3-Methylmalate. 2-Methylmaleate + H2O <=> D-erythro-3-Methylmalate (R03898, EC 4.2.1.35). Catalysed by 3-isopropylmalate/(R)-2-methylmalate dehydratase large subunit: PX52LOC_02653; 3-isopropylmalate/(R)-2-methylmalate dehydratase small subunit: PX52LOC_01254.
  D-Galacturonate <=> L-Galactonate. L-Galactonate + NADP+ <=> D-Galacturonate + NADPH + H+ (R07676, EC 1.1.1.-). Catalysed by D-galacturonate reductase: PX52LOC_00474.
  D-Galacturonate <=> L-Galactonate. L-Galactonate + NAD+ <=> D-Galacturonate + NADH + H+ (R10565, EC 1.1.1.-). Catalysed by D-galacturonate reductase: PX52LOC_00474.
  1-Acyl-sn-glycerol 3-phosphate <=> Phosphatidate. Phosphatidate + CoA <=> 1-Acyl-sn-glycerol 3-phosphate + Acyl-CoA (R02241, EC 2.3.1.51). Catalysed by 1-acyl-sn-glycerol-3-phosphate acyltransferase: PX52LOC_00803.
  Monodechloroaminopyrrolnitrin <=> Aminopyrrolnitrin. Monodechloroaminopyrrolnitrin + FADH2 + Cl- + Oxygen + H+ <=> Aminopyrrolnitrin + FAD + 2 H2O (R11106, EC 1.14.19.-). Catalysed by tetracycline 7-halogenase / FADH2 O2-dependent halogenase: PX52LOC_00381.
  (S)-1-Pyrroline-5-carboxylate <=> L-Proline. L-Proline + NAD+ <=> (S)-1-Pyrroline-5-carboxylate + NADH + H+ (R01248, EC 1.5.1.2). Catalysed by pyrroline-5-carboxylate reductase: proC.
  4-Amino-5-hydroxymethyl-2-methylpyrimidine diphosphate + 4-Methyl-5-(2-phosphooxyethyl)thiazole <=> Thiamin monophosphate. 4-Amino-5-hydroxymethyl-2-methylpyrimidine diphosphate + 4-Methyl-5-(2-phosphooxyethyl)thiazole <=> Diphosphate + Thiamin monophosphate (R03223, EC 2.5.1.3). Catalysed by thiamine-phosphate pyrophosphorylase: PX52LOC_03965.
  1,6-Anhydro-N-acetyl-beta-muramate <=> N-Acetylmuramic acid 6-phosphate. ATP + 1,6-Anhydro-N-acetyl-beta-muramate + H2O <=> ADP + N-Acetylmuramic acid 6-phosphate (R12755, EC 2.7.1.170). Catalysed by anhydro-N-acetylmuramic acid kinase: anmK (PX52LOC_08207).
  3-Phospho-D-glycerate <=> 3-Phosphonooxypyruvate. 3-Phospho-D-glycerate + NAD+ <=> 3-Phosphonooxypyruvate + NADH + H+ (R01513, EC 1.1.1.95). Catalysed by D-3-phosphoglycerate dehydrogenase / 2-oxoglutarate reductase: PX52LOC_02787, PX52LOC_06022.
  Chorismate <=> Prephenate (R01715, EC 5.4.99.5). Catalysed by chorismate mutase / prephenate dehydratase: PX52LOC_04186.
  Prephenate <=> Phenylpyruvate. Prephenate <=> Phenylpyruvate + H2O + CO2 (R01373, EC 4.2.1.51). Catalysed by chorismate mutase / prephenate dehydratase: PX52LOC_04186.
  Phenylpyruvate <=> L-Phenylalanine. L-Phenylalanine + 2-Oxoglutarate <=> Phenylpyruvate + L-Glutamate (R00694, EC 2.6.1.1, 2.6.1.9). Catalysed by aspartate aminotransferase: PX52LOC_01391, PX52LOC_07426; histidinol-phosphate aminotransferase: hisC.
  alpha-D-Glucose 6-phosphate <=> D-Glucose 1-phosphate. D-Glucose 1-phosphate <=> alpha-D-Glucose 6-phosphate (R00959, EC 5.4.2.2). Catalysed by phosphoglucomutase: PX52LOC_04148.
  L-Arogenate <=> L-Phenylalanine. L-Arogenate <=> L-Phenylalanine + H2O + CO2 (R00691, EC 4.2.1.51). Catalysed by chorismate mutase / prephenate dehydratase: PX52LOC_04186.
  UDP-N-acetyl-alpha-D-glucosamine <=> UDP-N-acetyl-D-mannosamine (R00420, EC 5.1.3.14). Catalysed by UDP-N-acetylglucosamine 2-epimerase (non-hydrolysing): PX52LOC_05517.
  Ubiquinone + NADH + H+ => Ubiquinol + NAD+. Ubiquinone + NADH + H+ + 4 H+ <=> Ubiquinol + NAD+ + 4 H+ (R11945, EC 7.1.1.2). Catalysed by NADH-quinone oxidoreductase subunit A: PX52LOC_04004, PX52LOC_07136; NADH-quinone oxidoreductase subunit B: PX52LOC_04003, PX52LOC_07135; NADH-quinone oxidoreductase subunit C: PX52LOC_04002, PX52LOC_07134; NADH-quinone oxidoreductase subunit D: PX52LOC_03853, PX52LOC_04001; NADH-quinone oxidoreductase subunit E: PX52LOC_03999; NADH-quinone oxidoreductase subunit F: PX52LOC_03998; NADH-quinone oxidoreductase subunit G: PX52LOC_03996; NADH-quinone oxidoreductase subunit H: PX52LOC_03994, PX52LOC_04006; NADH-quinone oxidoreductase subunit I: PX52LOC_03993, PX52LOC_07137; NADH-quinone oxidoreductase subunit J: PX52LOC_03992, PX52LOC_04007; NADH-quinone oxidoreductase subunit K: PX52LOC_03991; NADH-quinone oxidoreductase subunit L: PX52LOC_03990, PX52LOC_04010; NADH-quinone oxidoreductase subunit M: PX52LOC_03989, PX52LOC_04011; NADH-quinone oxidoreductase subunit N: PX52LOC_01157, PX52LOC_03988; NAD(P)H-quinone oxidoreductase subunit 4L: PX52LOC_04008.
  D-Ribose 5-phosphate <=> 5-Phospho-alpha-D-ribose 1-diphosphate. ATP + D-Ribose 5-phosphate <=> AMP + 5-Phospho-alpha-D-ribose 1-diphosphate (R01049, EC 2.7.6.1). Catalysed by ribose-phosphate pyrophosphokinase: PX52LOC_03466.
  2-Oxoadipate <=> Glutaryl-CoA. 2-Oxoadipate + CoA + NAD+ <=> Glutaryl-CoA + CO2 + NADH + H+ (R01933, EC 1.2.1.-). Catalysed by dihydrolipoyl dehydrogenase: lpdA_1, lpdA_2; 2-oxoglutarate dehydrogenase E2 component (dihydrolipoamide succinyltransferase): PX52LOC_06033.
  Malonyl-[acyl-carrier protein] + Hexadecanoyl-[acp] <=> 3-Oxostearoyl-[acp]. Hexadecanoyl-[acp] + Malonyl-[acyl-carrier protein] <=> 3-Oxostearoyl-[acp] + Acyl-carrier protein + CO2 (R07762, EC 2.3.1.179). Catalysed by 3-oxoacyl-[acyl-carrier-protein] synthase II: PX52LOC_01277, PX52LOC_01278, PX52LOC_05154, fabF.
  3-Oxostearoyl-[acp] <=> (3R)-3-Hydroxyoctadecanoyl-[acyl-carrier protein]. 3-Oxostearoyl-[acp] + NADPH + H+ <=> (3R)-3-Hydroxyoctadecanoyl-[acyl-carrier protein] + NADP+ (R07763, EC 1.1.1.100). Catalysed by 3-oxoacyl-[acyl-carrier protein] reductase: PX52LOC_00358, PX52LOC_01281, PX52LOC_01283, folK, PX52LOC_01976, PX52LOC_01980, PX52LOC_02943, PX52LOC_03173, PX52LOC_07326.
  (3R)-3-Hydroxyoctadecanoyl-[acyl-carrier protein] <=> (2E)-Octadecenoyl-[acp]. (3R)-3-Hydroxyoctadecanoyl-[acyl-carrier protein] <=> (2E)-Octadecenoyl-[acp] + H2O (R07764, EC 2.3.1.-, 4.2.1.-). Catalysed by 3-hydroxyacyl-[acyl-carrier-protein] dehydratase: PX52LOC_01279, PX52LOC_01282, PX52LOC_07483.
  (2E)-Octadecenoyl-[acp] <=> Octadecanoyl-[acyl-carrier protein]. (2E)-Octadecenoyl-[acp] + NADH + H+ <=> Octadecanoyl-[acyl-carrier protein] + NAD+ (R07765, EC 1.3.1.9). Catalysed by enoyl-[acyl-carrier protein] reductase I: PX52LOC_03571.
  Octanoic acid <=> [Lipoyl-carrier protein E2]-N6-octanoyl-L-lysine. ATP + Octanoic acid + Lipoyl-carrier protein E2 <=> [Lipoyl-carrier protein E2]-N6-octanoyl-L-lysine + AMP + Diphosphate (R12429, EC 6.3.1.20). Catalysed by lipoate---protein ligase: PX52LOC_02970.
  Retinol <=> Retinal. Retinol + NAD+ <=> Retinal + NADH + H+ (R02124, EC 1.1.1.1). Catalysed by alcohol dehydrogenase: PX52LOC_01574.
  CoA <=> Acyl-carrier protein. CoA + Apo-[acyl-carrier protein] <=> Adenosine 3',5'-bisphosphate + Acyl-carrier protein (R01625, EC 2.7.8.7, 2.7.8.-). Catalysed by holo-[acyl-carrier protein] synthase: PX52LOC_05238; 4'-phosphopantetheinyl transferase: PX52LOC_07421.
  Acyl-carrier protein <=> Pantetheine 4'-phosphate. Acyl-carrier protein + H2O <=> Pantetheine 4'-phosphate + Apo-[acyl-carrier protein] (R01623, EC 3.1.4.14). Catalysed by acyl carrier protein phosphodiesterase: PX52LOC_01062.
  Hexadecanoyl-[acp] <=> Hexadecenoyl-[acyl-carrier protein]. Hexadecanoyl-[acp] + 2 Reduced ferredoxin + Oxygen + 2 H+ <=> Hexadecenoyl-[acyl-carrier protein] + 2 Oxidized ferredoxin + 2 H2O (R08161, EC 1.14.19.2). Catalysed by acyl-[acyl-carrier protein] desaturase: desA1 (PX52LOC_00353).
  (S)-3-Hydroxybutanoyl-CoA <=> (R)-3-Hydroxybutanoyl-CoA (R03276, EC 5.1.2.3). Catalysed by 3-hydroxyacyl-CoA dehydrogenase / enoyl-CoA hydratase / 3-hydroxybutyryl-CoA epimerase: PX52LOC_02896.
  Episterol <=> 5,7,24(28)-Ergostatrienol. Episterol + 2 Ferrocytochrome b5 + Oxygen + 2 H+ <=> 5,7,24(28)-Ergostatrienol + 2 Ferricytochrome b5 + 2 H2O (R07505). Catalysed by Delta7-sterol 5-desaturase: PX52LOC_07779.
  3-Oxopropanoate <=> beta-Alanine. beta-Alanine + 2-Oxoglutarate <=> 3-Oxopropanoate + L-Glutamate (R00908, EC 2.6.1.19). Catalysed by 4-aminobutyrate aminotransferase / (S)-3-amino-2-methylpropionate transaminase / 5-aminovalerate transaminase: PX52LOC_02305.
  Propanoyl-CoA <=> Enzyme N6-(S-propyldihydrolipoyl)lysine. Propanoyl-CoA + Enzyme N6-(dihydrolipoyl)lysine <=> CoA + Enzyme N6-(S-propyldihydrolipoyl)lysine (R10998, EC 2.3.1.168). Catalysed by 2-oxoisovalerate dehydrogenase E2 component (dihydrolipoyl transacylase): PX52LOC_01247.
  2,5-Dichloro-4-oxohex-2-enedioate <=> 2,5-Dichloro-carboxymethylenebut-2-en-4-olide. 2,5-Dichloro-carboxymethylenebut-2-en-4-olide + H2O <=> 2,5-Dichloro-4-oxohex-2-enedioate (R06835, EC 3.1.1.45). Catalysed by carboxymethylenebutenolidase: PX52LOC_00276, PX52LOC_05930.
  L-Glutamate <=> L-Glutamine. L-Glutamine + H2O <=> L-Glutamate + Ammonia (R00256, EC 3.5.1.2, 6.3.5.5). Catalysed by carbamoyl-phosphate synthase large subunit: carB_1; carbamoyl-phosphate synthase small subunit: PX52LOC_07082; phosphoribosylformylglycinamidine synthase subunit PurQ / glutaminase: purQ.
  2-Oxoglutaramate <=> 2-Oxoglutarate. 2-Oxoglutaramate + H2O <=> 2-Oxoglutarate + Ammonia (R00269, EC 3.5.1.3). Catalysed by omega-amidase: PX52LOC_00275.
  2-Oxoglutarate <=> L-Glutamate. 2 L-Glutamate + NADP+ <=> L-Glutamine + 2-Oxoglutarate + NADPH + H+ (R00114, EC 1.4.1.13). Catalysed by glutamate synthase (NADPH) small chain: gltD.
  L-Glutamate <=> (S)-1-Pyrroline-5-carboxylate. (S)-1-Pyrroline-5-carboxylate + NAD+ + 2 H2O <=> L-Glutamate + NADH + H+ (R00707, EC 1.2.1.88). Catalysed by RHH-type transcriptional regulator, proline utilization regulon repressor / proline dehydrogenase / delta 1-pyrroline-5-carboxylate dehydrogenase: PX52LOC_06848.
  2-Oxoglutarate <=> L-Glutamate. L-Glutamate + NAD+ + H2O <=> 2-Oxoglutarate + Ammonia + NADH + H+ (R00243, EC 1.4.1.3). Catalysed by glutamate dehydrogenase (NAD(P)+): PX52LOC_02633.
  (4R)-4-Hydroxy-2-oxoglutarate <=> L-erythro-4-Hydroxyglutamate. L-erythro-4-Hydroxyglutamate + 2-Oxoglutarate <=> (4R)-4-Hydroxy-2-oxoglutarate + L-Glutamate (R05052, EC 2.6.1.1). Catalysed by aspartate aminotransferase: PX52LOC_01391, PX52LOC_07426.
  L-erythro-4-Hydroxyglutamate <=> L-1-Pyrroline-3-hydroxy-5-carboxylate. L-1-Pyrroline-3-hydroxy-5-carboxylate + NAD+ + 2 H2O <=> L-erythro-4-Hydroxyglutamate + NADH + H+ (R04444, EC 1.2.1.88). Catalysed by RHH-type transcriptional regulator, proline utilization regulon repressor / proline dehydrogenase / delta 1-pyrroline-5-carboxylate dehydrogenase: PX52LOC_06848.
  L-erythro-4-Hydroxyglutamate <=> L-1-Pyrroline-3-hydroxy-5-carboxylate. L-1-Pyrroline-3-hydroxy-5-carboxylate + NADP+ + 2 H2O <=> L-erythro-4-Hydroxyglutamate + NADPH + H+ (R04445, EC 1.2.1.88). Catalysed by RHH-type transcriptional regulator, proline utilization regulon repressor / proline dehydrogenase / delta 1-pyrroline-5-carboxylate dehydrogenase: PX52LOC_06848.
  L-erythro-4-Hydroxyglutamate <=> L-4-Hydroxyglutamate semialdehyde. L-erythro-4-Hydroxyglutamate + NADH + H+ <=> L-4-Hydroxyglutamate semialdehyde + NAD+ + H2O (R05051, EC 1.2.1.88). Catalysed by RHH-type transcriptional regulator, proline utilization regulon repressor / proline dehydrogenase / delta 1-pyrroline-5-carboxylate dehydrogenase: PX52LOC_06848.
  Glyoxylate <=> Glycolate. Glycolate + Acceptor <=> Glyoxylate + Reduced acceptor (R00476, EC 1.1.99.14). Catalysed by glycolate dehydrogenase FAD-linked subunit: PX52LOC_00007; glycolate dehydrogenase FAD-binding subunit: PX52LOC_00497; glycolate dehydrogenase iron-sulfur subunit: PX52LOC_00236.
  L-Serine + Glyoxylate <=> Glycine + Hydroxypyruvate. L-Serine + Pyruvate <=> Hydroxypyruvate + L-Alanine (R00585, EC 2.6.1.51). Catalysed by alanine-glyoxylate transaminase / serine-glyoxylate transaminase / serine-pyruvate transaminase: PX52LOC_03862.
  Hydroxypyruvate <=> 2-Hydroxy-3-oxopropanoate (R01394, EC 5.3.1.22). Catalysed by hydroxypyruvate isomerase: PX52LOC_02789.
  Glycine <=> L-2-Amino-3-oxobutanoic acid. Acetyl-CoA + Glycine <=> CoA + L-2-Amino-3-oxobutanoic acid (R00371, EC 2.3.1.29). Catalysed by glycine C-acetyltransferase: PX52LOC_07130, PX52LOC_07929.
  Glycine <=> L-Threonine. L-Threonine <=> Glycine + Acetaldehyde (R00751, EC 4.1.2.48). Catalysed by threonine aldolase: PX52LOC_05193.
  alpha-Aminopropiononitrile <=> Alanine. alpha-Aminopropiononitrile + 2 H2O <=> Alanine + Ammonia (R03542, EC 3.5.5.1). Catalysed by nitrilase: PX52LOC_03589, PX52LOC_04805.
  gamma-Amino-gamma-cyanobutanoate <=> Glutamate. gamma-Amino-gamma-cyanobutanoate + 2 H2O <=> Glutamate + Ammonia (R01887, EC 3.5.5.1). Catalysed by nitrilase: PX52LOC_03589, PX52LOC_04805.
  Acetate <=> Acetyl adenylate. ATP + Acetate <=> Diphosphate + Acetyl adenylate (R00316, EC 6.2.1.1). Catalysed by acetyl-CoA synthetase: PX52LOC_01488.
  Acetyl adenylate <=> Acetyl-CoA. Acetyl adenylate + CoA <=> AMP + Acetyl-CoA (R00236, EC 6.2.1.1). Catalysed by acetyl-CoA synthetase: PX52LOC_01488.
  Acetaldehyde <=> Acetate. Acetaldehyde + NAD+ + H2O <=> Acetate + NADH + H+ (R00710, EC 1.2.1.3). Catalysed by aldehyde dehydrogenase (NAD+): PX52LOC_01340.
  Acetaldehyde <=> Phosphonoacetaldehyde. Phosphonoacetaldehyde + H2O <=> Acetaldehyde + Orthophosphate (R00747, EC 3.11.1.1). Catalysed by phosphonoacetaldehyde hydrolase: PX52LOC_02292.
  alpha-D-Ribose 1,2-cyclic phosphate 5-phosphate <=> D-Ribose 1,5-bisphosphate. alpha-D-Ribose 1,2-cyclic phosphate 5-phosphate + H2O <=> D-Ribose 1,5-bisphosphate (R10205, EC 3.1.4.55). Catalysed by phosphoribosyl 1,2-cyclic phosphate phosphodiesterase: PX52LOC_05852.
  (S)-Lactate <=> (R)-Lactate (R01450, EC 5.1.2.1). Catalysed by lactate racemase: PX52LOC_01348.
  Pyruvate <=> L-Cysteine. L-Cysteine + H2O <=> Hydrogen sulfide + Pyruvate + Ammonia (R00782, EC 4.4.1.1). Catalysed by cystathionine gamma-lyase: PX52LOC_03295.
  L-Cystine <=> Thiocysteine. L-Cystine + H2O <=> Pyruvate + Ammonia + Thiocysteine (R02408, EC 4.4.1.1). Catalysed by cystathionine gamma-lyase: PX52LOC_03295.
  L-Cysteate <=> 3-Sulfopyruvate. L-Cysteate + 2-Oxoglutarate <=> 3-Sulfopyruvate + L-Glutamate (R02433, EC 2.6.1.1). Catalysed by aspartate aminotransferase: PX52LOC_01391, PX52LOC_07426.
  L-Cysteate <=> Pyruvate. L-Cysteate + H2O <=> Pyruvate + HSO3- + Ammonia (R07634, EC 4.4.1.25). Catalysed by L-cysteate sulfo-lyase: PX52LOC_00597.
  D-Alanine <=> D-Alanyl-D-alanine. ATP + 2 D-Alanine <=> ADP + Orthophosphate + D-Alanyl-D-alanine (R01150, EC 6.3.2.4). Catalysed by D-alanine-D-alanine ligase: PX52LOC_02133, PX52LOC_03091.
  Pyruvate <=> Mercaptopyruvate. Mercaptopyruvate + Thioredoxin <=> Hydrogen sulfide + Pyruvate + Thioredoxin disulfide (R03105, EC 2.8.1.2). Catalysed by thiosulfate/3-mercaptopyruvate sulfurtransferase: PX52LOC_05103.
  Pyruvate <=> Acetate. Pyruvate + Ubiquinone + H2O <=> Acetate + Ubiquinol + CO2 (R03145, EC 1.2.5.1). Catalysed by pyruvate dehydrogenase (quinone): PX52LOC_04607.
  3-Sulfinylpyruvate <=> 3-Sulfino-L-alanine. 3-Sulfino-L-alanine + 2-Oxoglutarate <=> 3-Sulfinylpyruvate + L-Glutamate (R02619, EC 2.6.1.1). Catalysed by aspartate aminotransferase: PX52LOC_01391, PX52LOC_07426.
  L-Cysteine + [Enzyme]-cysteine <=> [Enzyme]-S-sulfanylcysteine. [Enzyme]-cysteine + L-Cysteine <=> [Enzyme]-S-sulfanylcysteine + L-Alanine (R07460, EC 2.8.1.7). Catalysed by cysteine desulfurase: PX52LOC_01418, PX52LOC_06495.
  Mercaptopyruvate <=> L-Cysteine. L-Cysteine + 2-Oxoglutarate <=> Mercaptopyruvate + Glutamate (R00896, EC 2.6.1.1). Catalysed by aspartate aminotransferase: PX52LOC_01391, PX52LOC_07426.
  Phosphoenolpyruvate <=> Pyruvate. Nucleoside triphosphate + Pyruvate <=> NDP + Phosphoenolpyruvate (R02320, EC 2.7.1.40). Catalysed by pyruvate kinase: pyk.
  Oxaloacetate <=> L-Aspartate. L-Aspartate + H2O + Oxygen <=> Oxaloacetate + Ammonia + Hydrogen peroxide (R00357, EC 1.4.3.16). Catalysed by L-aspartate oxidase: nadB.
  Glyoxylate <=> Glycolate. Glycolate + NAD+ <=> Glyoxylate + NADH + H+ (R00717, EC 1.1.1.26). Catalysed by glyoxylate reductase: PX52LOC_06765.
  2-Oxoglutarate <=> Succinyl-CoA. 2-Oxoglutarate + CoA + NAD+ <=> Succinyl-CoA + CO2 + NADH + H+ (R08549, EC 1.2.1.105). Catalysed by 2-oxoglutarate dehydrogenase E1 component: PX52LOC_06034; dihydrolipoyl dehydrogenase: lpdA_1, lpdA_2; 2-oxoglutarate dehydrogenase E2 component (dihydrolipoamide succinyltransferase): PX52LOC_06033.
  D-Glutamate <=> D-Glutamine. D-Glutamine + H2O <=> D-Glutamate + Ammonia (R01579, EC 3.5.1.2). Catalysed by phosphoribosylformylglycinamidine synthase subunit PurQ / glutaminase: purQ.
  D-Glutamate <=> 5-Oxo-D-proline. D-Glutamate <=> 5-Oxo-D-proline + H2O (R01583, EC 4.2.1.48). Catalysed by D-glutamate cyclase: PX52LOC_06605.
  Succinate semialdehyde <=> 2,4-Dihydroxyhept-2-enedioate. Succinate semialdehyde + Pyruvate <=> 2,4-Dihydroxyhept-2-enedioate (R01647, EC 4.1.2.52). Catalysed by 4-hydroxy-2-oxoheptanedioate aldolase: PX52LOC_06150.

This pathway is Metabolic pathways - Limnoglobus roseus.
KEGG pathway lrs01100
